Microbial metabolism in diverse environments - Rhodococcus aetherivorans (part 1 of 3)
KEGG pathway rav01120
Organism: Rhodococcus aetherivorans (Prokaryotes > Bacteria > Actinomycetota > Rhodococcus)
Projected from a reference pathway through KEGG orthologs, so not all of it need apply to this organism.
Class: Pathway map

Catechol meta-cleavage, catechol => acetyl-CoA / 4-methylcatechol => propanoyl-CoA (module M00569, complete in this genome):
1) Catechol <=> 2-Hydroxymuconate semialdehyde. Catechol + Oxygen <=> 2-Hydroxymuconate semialdehyde (R00816, EC 1.13.11.2). Catalysed by catechol 2,3-dioxygenase: AAT18_00625.
2) 2-Hydroxymuconate semialdehyde <=> 2-Hydroxymuconate. 2-Hydroxymuconate semialdehyde + NAD+ + H2O <=> 2-Hydroxymuconate + NADH + H+ (R02762, EC 1.2.1.85). Catalysed by aminomuconate-semialdehyde/2-hydroxymuconate-6-semialdehyde dehydrogenase: AAT18_08160.
3) 2-Hydroxymuconate <=> gamma-Oxalocrotonate (R03966, EC 5.3.2.6). Catalysed by 4-oxalocrotonate tautomerase: AAT18_14925.
4) gamma-Oxalocrotonate <=> 2-Hydroxy-2,4-pentadienoate. gamma-Oxalocrotonate <=> 2-Hydroxy-2,4-pentadienoate + CO2 (R02602, EC 4.1.1.77). Catalysed by 2-oxo-3-hexenedioate decarboxylase: AAT18_08105.
  Alternative to steps 2-4: 2-Hydroxymuconate semialdehyde <=> 2-Hydroxy-2,4-pentadienoate. 2-Hydroxy-2,4-pentadienoate + Formate <=> 2-Hydroxymuconate semialdehyde + H2O (R02604, EC 3.7.1.9). Catalysed by 2-hydroxymuconate-semialdehyde hydrolase: AAT18_00600.
5) 2-Hydroxy-2,4-pentadienoate <=> 4-Hydroxy-2-oxopentanoate. 2-Hydroxy-2,4-pentadienoate + H2O <=> 4-Hydroxy-2-oxopentanoate (R02601, EC 4.2.1.80). Catalysed by 2-keto-4-pentenoate hydratase: AAT18_03890, AAT18_08100, AAT18_09210, AAT18_09395, AAT18_22080.
6) 4-Hydroxy-2-oxopentanoate <=> Pyruvate + Acetaldehyde. Acetaldehyde + Pyruvate <=> 4-Hydroxy-2-oxopentanoate (R00750, EC 4.1.3.39). Catalysed by 4-hydroxy 2-oxovalerate aldolase: AAT18_03900, AAT18_08165, AAT18_09385, AAT18_22070.
7) Acetaldehyde <=> Acetyl-CoA. Acetaldehyde + CoA + NAD+ <=> Acetyl-CoA + NADH + H+ (R00228, EC 1.2.1.10). Catalysed by acetaldehyde dehydrogenase / alcohol dehydrogenase: AAT18_14195; acetaldehyde dehydrogenase: AAT18_03895, AAT18_08170, AAT18_09390, AAT18_22075.
8) New starting compound: 4-Methylcatechol <=> 2-Hydroxy-5-methyl-cis,cis-muconic semialdehyde. 4-Methylcatechol + Oxygen <=> 2-Hydroxy-5-methyl-cis,cis-muconic semialdehyde (R05295, EC 1.13.11.2). Catalysed by catechol 2,3-dioxygenase: AAT18_00625.
9) 2-Hydroxy-5-methyl-cis,cis-muconic semialdehyde <=> 2-Hydroxy-5-methyl-cis,cis-muconate. 2-Hydroxy-5-methyl-cis,cis-muconic semialdehyde + NAD+ + H2O <=> 2-Hydroxy-5-methyl-cis,cis-muconate + NADH + H+ (R05353, EC 1.2.1.85). Catalysed by aminomuconate-semialdehyde/2-hydroxymuconate-6-semialdehyde dehydrogenase: AAT18_08160.
10) 2-Hydroxy-5-methyl-cis,cis-muconate <=> 2-Oxo-5-methyl-cis-muconate (R05389, EC 5.3.2.6). Catalysed by 4-oxalocrotonate tautomerase: AAT18_14925.
11) 2-Oxo-5-methyl-cis-muconate <=> 2-Hydroxy-cis-hex-2,4-dienoate. 2-Oxo-5-methyl-cis-muconate <=> 2-Hydroxy-cis-hex-2,4-dienoate + CO2 (R05374, EC 4.1.1.77). Catalysed by 2-oxo-3-hexenedioate decarboxylase: AAT18_08105.
  Alternative to steps 9-11: 2-Hydroxy-5-methyl-cis,cis-muconic semialdehyde <=> 2-Hydroxy-cis-hex-2,4-dienoate. 2-Hydroxy-5-methyl-cis,cis-muconic semialdehyde + H2O <=> Formate + 2-Hydroxy-cis-hex-2,4-dienoate (R05865, EC 3.7.1.9). Catalysed by 2-hydroxymuconate-semialdehyde hydrolase: AAT18_00600.
12) 2-Hydroxy-cis-hex-2,4-dienoate <=> 4-Hydroxy-2-oxohexanoic acid. Reaction R05864. No gene is listed for this step.
13) 4-Hydroxy-2-oxohexanoic acid <=> Pyruvate + Propanal. Reaction R05298. No gene is listed for this step.
14) Propanal <=> Propanoyl-CoA. Reaction R09097. No gene is listed for this step.

Pentose phosphate pathway (Pentose phosphate cycle) (module M00004, complete in this genome):
1) beta-D-Glucose 6-phosphate <=> D-Glucono-1,5-lactone 6-phosphate. beta-D-Glucose 6-phosphate + NADP+ <=> D-Glucono-1,5-lactone 6-phosphate + NADPH + H+ (R02736, EC 1.1.1.363, 1.1.1.49). Catalysed by glucose-6-phosphate 1-dehydrogenase: AAT18_13245, AAT18_25390. Alternatively: beta-D-Glucose 6-phosphate + NAD+ <=> D-Glucono-1,5-lactone 6-phosphate + NADH + H+ (R10907, EC 1.1.1.363). Catalysed by glucose-6-phosphate 1-dehydrogenase: AAT18_13245, AAT18_25390.
2) D-Glucono-1,5-lactone 6-phosphate <=> 6-Phospho-D-gluconate. D-Glucono-1,5-lactone 6-phosphate + H2O <=> 6-Phospho-D-gluconate (R02035, EC 3.1.1.31). Catalysed by 6-phosphogluconolactonase: AAT18_13235.
3) 6-Phospho-D-gluconate <=> D-Ribulose 5-phosphate. 6-Phospho-D-gluconate + NADP+ <=> D-Ribulose 5-phosphate + CO2 + NADPH + H+ (R01528, EC 1.1.1.44). Catalysed by 6-phosphogluconate dehydrogenase: AAT18_14060. Alternatively: 6-Phospho-D-gluconate + NAD+ <=> D-Ribulose 5-phosphate + CO2 + NADH + H+ (R10221, EC 1.1.1.343). Catalysed by 6-phosphogluconate dehydrogenase: AAT18_14060.
4) D-Ribulose 5-phosphate <=> D-Xylulose 5-phosphate (R01529, EC 5.1.3.1). Catalysed by ribulose-phosphate 3-epimerase: AAT18_06585, AAT18_13140.
5) From the product of step 3: D-Ribulose 5-phosphate <=> D-Ribose 5-phosphate. D-Ribose 5-phosphate <=> D-Ribulose 5-phosphate (R01056, EC 5.3.1.6). Catalysed by ribose 5-phosphate isomerase B: AAT18_10880.
6) D-Ribose 5-phosphate + D-Xylulose 5-phosphate <=> Sedoheptulose 7-phosphate + D-Glyceraldehyde 3-phosphate. Sedoheptulose 7-phosphate + D-Glyceraldehyde 3-phosphate <=> D-Ribose 5-phosphate + D-Xylulose 5-phosphate (R01641, EC 2.2.1.1). Catalysed by transketolase: AAT18_04335, AAT18_04340, AAT18_13255.
7) Sedoheptulose 7-phosphate + D-Glyceraldehyde 3-phosphate <=> D-Erythrose 4-phosphate + D-Fructose 6-phosphate (R08575, EC 2.2.1.2). Catalysed by transaldolase: AAT18_13250.
8) D-Erythrose 4-phosphate + D-Xylulose 5-phosphate <=> D-Fructose 6-phosphate + D-Glyceraldehyde 3-phosphate. D-Fructose 6-phosphate + D-Glyceraldehyde 3-phosphate <=> D-Erythrose 4-phosphate + D-Xylulose 5-phosphate (R01067, EC 2.2.1.1). Catalysed by transketolase: AAT18_04335, AAT18_04340, AAT18_13255.
9) D-Fructose 6-phosphate <=> alpha-D-Glucose 6-phosphate. alpha-D-Glucose 6-phosphate <=> D-Fructose 6-phosphate (R13199, EC 5.3.1.9). Catalysed by glucose-6-phosphate isomerase: AAT18_06755, AAT18_24570.
10) alpha-D-Glucose 6-phosphate <=> beta-D-Glucose 6-phosphate (R02739, EC 5.3.1.9). Catalysed by glucose-6-phosphate isomerase: AAT18_06755, AAT18_24570.

Benzoate degradation, benzoate => catechol / methylbenzoate => methylcatechol (module M00551, complete in this genome):
1) Benzoate <=> (1R,6S)-1,6-Dihydroxycyclohexa-2,4-diene-1-carboxylate. Benzoate + NADH + H+ + Oxygen <=> (1R,6S)-1,6-Dihydroxycyclohexa-2,4-diene-1-carboxylate + NAD+ (R05621, EC 1.14.12.10). Catalysed by benzoate/toluate 1,2-dioxygenase subunit alpha: AAT18_24435; benzoate/toluate 1,2-dioxygenase subunit beta: AAT18_24440; benzoate/toluate 1,2-dioxygenase reductase component: AAT18_24445.
2) (1R,6S)-1,6-Dihydroxycyclohexa-2,4-diene-1-carboxylate <=> Catechol. (1R,6S)-1,6-Dihydroxycyclohexa-2,4-diene-1-carboxylate + NAD+ <=> Catechol + NADH + CO2 + H+ (R00813, EC 1.3.1.25). Catalysed by dihydroxycyclohexadiene carboxylate dehydrogenase: benD (AAT18_24450).
3) New starting compound: Toluate <=> cis-1,2-Dihydroxy-4-methylcyclohexa-3,5-diene-1-carboxylate. Toluate + Oxygen + NADH + H+ <=> cis-1,2-Dihydroxy-4-methylcyclohexa-3,5-diene-1-carboxylate + NAD+ (R05290, EC 1.14.12.-). Catalysed by benzoate/toluate 1,2-dioxygenase subunit alpha: AAT18_24435; benzoate/toluate 1,2-dioxygenase subunit beta: AAT18_24440; benzoate/toluate 1,2-dioxygenase reductase component: AAT18_24445.
4) cis-1,2-Dihydroxy-4-methylcyclohexa-3,5-diene-1-carboxylate <=> 4-Methylcatechol. cis-1,2-Dihydroxy-4-methylcyclohexa-3,5-diene-1-carboxylate + NAD+ <=> 4-Methylcatechol + CO2 + NADH + H+ (R05292, EC 1.3.1.67). Catalysed by dihydroxycyclohexadiene carboxylate dehydrogenase: benD.
5) New starting compound: o-Toluate <=> 1,2-Dihydroxy-6-methylcyclohexa-3,5-dienecarboxylate. o-Toluate + Oxygen + NADH + H+ <=> 1,2-Dihydroxy-6-methylcyclohexa-3,5-dienecarboxylate + NAD+ (R05428, EC 1.14.12.-). Catalysed by benzoate/toluate 1,2-dioxygenase subunit alpha: AAT18_24435; benzoate/toluate 1,2-dioxygenase subunit beta: AAT18_24440; benzoate/toluate 1,2-dioxygenase reductase component: AAT18_24445.
6) 1,2-Dihydroxy-6-methylcyclohexa-3,5-dienecarboxylate <=> 2,3-Dihydroxytoluene. 1,2-Dihydroxy-6-methylcyclohexa-3,5-dienecarboxylate + NAD+ <=> 2,3-Dihydroxytoluene + NADH + CO2 + H+ (R05314, EC 1.3.1.68). Catalysed by dihydroxycyclohexadiene carboxylate dehydrogenase: benD.
7) New starting compound: m-Methylbenzoate <=> 1,6-Dihydroxy-5-methylcyclohexa-2,4-dienecarboxylate. m-Methylbenzoate + NADH + Oxygen + H+ <=> 1,6-Dihydroxy-5-methylcyclohexa-2,4-dienecarboxylate + NAD+ (R05665, EC 1.14.12.-). Catalysed by benzoate/toluate 1,2-dioxygenase subunit alpha: AAT18_24435; benzoate/toluate 1,2-dioxygenase subunit beta: AAT18_24440; benzoate/toluate 1,2-dioxygenase reductase component: AAT18_24445.
8) 1,6-Dihydroxy-5-methylcyclohexa-2,4-dienecarboxylate <=> 2,3-Dihydroxytoluene. 1,6-Dihydroxy-5-methylcyclohexa-2,4-dienecarboxylate + NAD+ <=> 2,3-Dihydroxytoluene + CO2 + NADH + H+ (R05309, EC 1.3.1.-). Catalysed by dihydroxycyclohexadiene carboxylate dehydrogenase: benD.

Trans-cinnamate degradation, trans-cinnamate => acetyl-CoA (module M00545, complete in this genome):
1) trans-Cinnamate <=> cis-3-(3-Carboxyethenyl)-3,5-cyclohexadiene-1,2-diol. trans-Cinnamate + Oxygen + NADH + H+ <=> cis-3-(3-Carboxyethenyl)-3,5-cyclohexadiene-1,2-diol + NAD+ (R06783, EC 1.14.12.19). Catalysed by 3-phenylpropionate/trans-cinnamate dioxygenase ferredoxin reductase component: AAT18_02390, AAT18_08815, AAT18_09350, AAT18_10875, AAT18_22460, AAT18_24605; 3-phenylpropionate/trans-cinnamate dioxygenase subunit alpha: AAT18_09365; 3-phenylpropionate/trans-cinnamate dioxygenase ferredoxin component: AAT18_02380, AAT18_09375.
2) cis-3-(3-Carboxyethenyl)-3,5-cyclohexadiene-1,2-diol <=> trans-2,3-Dihydroxycinnamate. Reaction R06785. No gene is listed for this step.
3) From the substrate of step 1: trans-Cinnamate => trans-3-Hydroxycinnamate. Reaction R06781. No gene is listed for this step.
4) trans-3-Hydroxycinnamate <=> trans-2,3-Dihydroxycinnamate. trans-3-Hydroxycinnamate + Oxygen + NADH + H+ <=> trans-2,3-Dihydroxycinnamate + H2O + NAD+ (R06787, EC 1.14.13.127). Catalysed by 3-(3-hydroxy-phenyl)propionate hydroxylase: AAT18_08960, AAT18_09330, AAT18_24150, AAT18_26405.
5) trans-2,3-Dihydroxycinnamate <=> 2-Hydroxy-6-ketononatrienedioate. trans-2,3-Dihydroxycinnamate + Oxygen <=> 2-Hydroxy-6-ketononatrienedioate (R06788, EC 1.13.11.16). Catalysed by 2,3-dihydroxyphenylpropionate 1,2-dioxygenase: mhpB (AAT18_09070).
6) 2-Hydroxy-6-ketononatrienedioate <=> 2-Hydroxy-2,4-pentadienoate. 2-Hydroxy-6-ketononatrienedioate + H2O <=> 2-Hydroxy-2,4-pentadienoate + Fumarate (R06789, EC 3.7.1.14). Catalysed by 2-hydroxy-6-oxonona-2,4-dienedioate hydrolase: AAT18_09065.
7) 2-Hydroxy-2,4-pentadienoate <=> 4-Hydroxy-2-oxopentanoate. Reaction R02601 (AAT18_03890, AAT18_08100, AAT18_09210, AAT18_09395, AAT18_22080), as in step 5 of module M00569.
8) 4-Hydroxy-2-oxopentanoate <=> Acetaldehyde. Reaction R00750 (AAT18_03900, AAT18_08165, AAT18_09385, AAT18_22070), as in step 6 of module M00569.
9) Acetaldehyde <=> Acetyl-CoA. Reaction R00228 (AAT18_14195, AAT18_03895, AAT18_08170, AAT18_09390, AAT18_22075), as in step 7 of module M00569.

Ectoine biosynthesis, aspartate => ectoine (module M00033, complete in this genome):
1) L-Aspartate <=> 4-Phospho-L-aspartate. ATP + L-Aspartate <=> ADP + 4-Phospho-L-aspartate (R00480, EC 2.7.2.4). Catalysed by aspartate kinase: AAT18_02650.
2) 4-Phospho-L-aspartate <=> L-Aspartate 4-semialdehyde. L-Aspartate 4-semialdehyde + Orthophosphate + NADP+ <=> 4-Phospho-L-aspartate + NADPH + H+ (R02291, EC 1.2.1.11). Catalysed by aspartate-semialdehyde dehydrogenase: AAT18_02655.
3) L-Aspartate 4-semialdehyde <=> L-2,4-Diaminobutanoate. L-Glutamate + L-Aspartate 4-semialdehyde <=> 2-Oxoglutarate + L-2,4-Diaminobutanoate (R06977, EC 2.6.1.76). Catalysed by diaminobutyrate-2-oxoglutarate transaminase: AAT18_11170.
4) L-2,4-Diaminobutanoate <=> N(gamma)-Acetyldiaminobutyrate. L-2,4-Diaminobutanoate + Acetyl-CoA <=> N(gamma)-Acetyldiaminobutyrate + CoA (R06978, EC 2.3.1.178). Catalysed by L-2,4-diaminobutyric acid acetyltransferase: AAT18_11175.
5) N(gamma)-Acetyldiaminobutyrate <=> Ectoine. N(gamma)-Acetyldiaminobutyrate <=> H2O + Ectoine (R06979, EC 4.2.1.108). Catalysed by L-ectoine synthase: ectC (AAT18_11165).

Assimilatory sulfate reduction, sulfate => H2S (module M00176, complete in this genome):
1) Sulfate <=> Adenylyl sulfate. ATP + Sulfate <=> Diphosphate + Adenylyl sulfate (R00529, EC 2.7.7.4). Catalysed by bifunctional enzyme CysN/CysC: AAT18_10090; sulfate adenylyltransferase subunit 1: AAT18_16130; sulfate adenylyltransferase subunit 2: AAT18_10085, AAT18_16125.
2) Adenylyl sulfate <=> 3'-Phosphoadenylyl sulfate. ATP + Adenylyl sulfate <=> ADP + 3'-Phosphoadenylyl sulfate (R00509, EC 2.7.1.25). Catalysed by bifunctional enzyme CysN/CysC: AAT18_10090.
3) 3'-Phosphoadenylyl sulfate <=> Sulfite. Thioredoxin + 3'-Phosphoadenylyl sulfate <=> Thioredoxin disulfide + Sulfite + Adenosine 3',5'-bisphosphate (R02021, EC 1.8.4.8). Catalysed by phosphoadenosine phosphosulfate reductase: AAT18_16120.
4) Sulfite <=> Hydrogen sulfide. Hydrogen sulfide + 3 NADP+ + 3 H2O <=> Sulfite + 3 NADPH + 3 H+ (R00858, EC 1.8.1.2). Catalysed by sulfite reductase (NADPH) flavoprotein alpha-component: AAT18_26580. Alternatively: Hydrogen sulfide + 6 Oxidized ferredoxin + 3 H2O <=> Sulfite + 6 Reduced ferredoxin + 6 H+ (R00859, EC 1.8.7.1). Catalysed by sulfite reductase (ferredoxin): AAT18_16115.

Entner-Doudoroff pathway, glucose-6P => glyceraldehyde-3P + pyruvate (module M00008, complete in this genome):
1) beta-D-Glucose 6-phosphate <=> D-Glucono-1,5-lactone 6-phosphate. Reaction R02736 (AAT18_13245, AAT18_25390), as in step 1 of module M00004.
2) D-Glucono-1,5-lactone 6-phosphate <=> 6-Phospho-D-gluconate. Reaction R02035 (AAT18_13235), as in step 2 of module M00004.
3) 6-Phospho-D-gluconate <=> 2-Dehydro-3-deoxy-6-phospho-D-gluconate. 6-Phospho-D-gluconate <=> 2-Dehydro-3-deoxy-6-phospho-D-gluconate + H2O (R02036, EC 4.2.1.12). Catalysed by phosphogluconate dehydratase: AAT18_25395.
4) 2-Dehydro-3-deoxy-6-phospho-D-gluconate <=> D-Glyceraldehyde 3-phosphate + Pyruvate (R05605, EC 4.1.2.14). Catalysed by 2-dehydro-3-deoxyphosphogluconate aldolase / (4S)-4-hydroxy-2-oxoglutarate aldolase: AAT18_25400.

Catechol ortho-cleavage, catechol => 3-oxoadipate (module M00568, complete in this genome):
1) Catechol <=> cis,cis-Muconate. Catechol + Oxygen <=> cis,cis-Muconate (R00817, EC 1.13.11.1). Catalysed by catechol 1,2-dioxygenase: AAT18_20185, AAT18_24390.
2) cis,cis-Muconate <=> (S)-5-Oxo-2,5-dihydrofuran-2-acetate (R06989, EC 5.5.1.1). Catalysed by muconate cycloisomerase: AAT18_24385.
3) (S)-5-Oxo-2,5-dihydrofuran-2-acetate <=> 2-Oxo-2,3-dihydrofuran-5-acetate (R06990, EC 5.3.3.4). Catalysed by muconolactone D-isomerase: AAT18_24380.
4) 2-Oxo-2,3-dihydrofuran-5-acetate <=> 3-Oxoadipate. 2-Oxo-2,3-dihydrofuran-5-acetate + H2O <=> 3-Oxoadipate (R02991, EC 3.1.1.24). Catalysed by 3-oxoadipate enol-lactonase: AAT18_15205; 3-oxoadipate enol-lactonase / 4-carboxymuconolactone decarboxylase: AAT18_24240.

Dissimilatory nitrate reduction, nitrate => ammonia (module M00530, complete in this genome):
1) Nitrate <=> Nitrite. Nitrite + Acceptor + H2O <=> Nitrate + Reduced acceptor (R00798, EC 1.7.99.-). Catalysed by nitrate reductase / nitrite oxidoreductase, alpha subunit: AAT18_11740; nitrate reductase / nitrite oxidoreductase, beta subunit: narY (AAT18_11745); nitrate reductase gamma subunit: AAT18_11755. Alternatively: Nitrate + Hydroquinone <=> Nitrite + Quinone + H2O (R09497, EC 1.7.5.1). Catalysed by nitrate reductase / nitrite oxidoreductase, alpha subunit: AAT18_11740; nitrate reductase / nitrite oxidoreductase, beta subunit: narY; nitrate reductase gamma subunit: AAT18_11755.
2) Nitrite <=> Ammonia. Ammonia + 3 NAD+ + 2 H2O <=> Nitrite + 3 NADH + 3 H+ (R00787, EC 1.7.1.15, 1.7.1.4). Catalysed by nitrite reductase (NADH) large subunit: AAT18_16990; nitrite reductase (NADH) small subunit: AAT18_16985; nitrite reductase [NAD(P)H] small subunit: AAT18_13700; nitrite reductase [NAD(P)H] large subunit: AAT18_13705.

Phosphate acetyltransferase-acetate kinase pathway, acetyl-CoA => acetate (module M00579, complete in this genome):
1) Acetyl-CoA <=> Acetyl phosphate. Acetyl-CoA + Orthophosphate <=> CoA + Acetyl phosphate (R00230, EC 2.3.1.8). Catalysed by phosphate acetyltransferase: AAT18_20180.
2) Acetyl phosphate <=> Acetate. ATP + Acetate <=> ADP + Acetyl phosphate (R00315, EC 2.7.2.1). Catalysed by acetate kinase: AAT18_20175.

CAM (Crassulacean acid metabolism), dark (module M00168, complete in this genome):
1) Phosphoenolpyruvate + CO2 <=> Oxaloacetate. Orthophosphate + Oxaloacetate <=> H2O + Phosphoenolpyruvate + CO2 (R00345, EC 4.1.1.31). Catalysed by phosphoenolpyruvate carboxylase: AAT18_13210.
2) Oxaloacetate <=> (S)-Malate. (S)-Malate + NAD+ <=> Oxaloacetate + NADH + H+ (R00342, EC 1.1.1.37). Catalysed by malate dehydrogenase: AAT18_12345.

Reductive citrate cycle (Arnon-Buchanan cycle) (module M00173, partly present):
1) Acetyl-CoA <=> Pyruvate. 2 Reduced ferredoxin + Acetyl-CoA + CO2 + 2 H+ <=> 2 Oxidized ferredoxin + Pyruvate + CoA (R01196, EC 1.2.7.11). Catalysed by 2-oxoglutarate/2-oxoacid ferredoxin oxidoreductase subunit alpha: AAT18_24710; 2-oxoglutarate/2-oxoacid ferredoxin oxidoreductase subunit beta: AAT18_24705.
2) Pyruvate <=> Phosphoenolpyruvate. ATP + Pyruvate + H2O <=> AMP + Phosphoenolpyruvate + Orthophosphate (R00199, EC 2.7.9.2). Catalysed by pyruvate, water dikinase: AAT18_13135.
3) Phosphoenolpyruvate <=> Oxaloacetate. Reaction R00345 (AAT18_13210), as in step 1 of module M00168.
  Alternative to steps 2-3: Pyruvate <=> Oxaloacetate. ATP + Pyruvate + HCO3- <=> ADP + Orthophosphate + Oxaloacetate (R00344, EC 6.4.1.1). Catalysed by pyruvate carboxylase: AAT18_11225.
4) Oxaloacetate <=> (S)-Malate. Reaction R00342 (AAT18_12345), as in step 2 of module M00168.
5) (S)-Malate <=> Fumarate. (S)-Malate <=> Fumarate + H2O (R01082, EC 4.2.1.2). Catalysed by fumarate hydratase, class I: AAT18_08200; fumarate hydratase, class II: aspA (AAT18_07815).
6) Fumarate <=> Succinate. Quinone + Succinate <=> Hydroquinone + Fumarate (R02164, EC 1.3.5.1). Catalysed by succinate dehydrogenase flavoprotein subunit: sdhA (AAT18_15070), AAT18_17665; succinate dehydrogenase iron-sulfur subunit: AAT18_15065, AAT18_17670; succinate dehydrogenase cytochrome b subunit: AAT18_17655.
7) Succinate <=> Succinyl-CoA. ATP + Succinate + CoA <=> ADP + Orthophosphate + Succinyl-CoA (R00405, EC 6.2.1.5). Catalysed by succinyl-CoA synthetase alpha subunit: AAT18_06790; succinyl-CoA synthetase beta subunit: AAT18_06785.
8) Succinyl-CoA <=> 2-Oxoglutarate. 2 Reduced ferredoxin + Succinyl-CoA + CO2 + 2 H+ <=> 2 Oxidized ferredoxin + 2-Oxoglutarate + CoA (R01197, EC 1.2.7.11, 1.2.7.3). Catalysed by 2-oxoglutarate/2-oxoacid ferredoxin oxidoreductase subunit alpha: AAT18_24710; 2-oxoglutarate/2-oxoacid ferredoxin oxidoreductase subunit beta: AAT18_24705.
9) 2-Oxoglutarate <=> Isocitrate. Isocitrate + NADP+ <=> 2-Oxoglutarate + CO2 + NADPH + H+ (R00267, EC 1.1.1.42). Catalysed by isocitrate dehydrogenase: AAT18_17705.
10) Isocitrate <=> cis-Aconitate. Isocitrate <=> cis-Aconitate + H2O (R01900, EC 4.2.1.3). Catalysed by aconitate hydratase A / 2-methylisocitrate dehydratase: acnA (AAT18_13365).
11) cis-Aconitate <=> Citrate. Citrate <=> cis-Aconitate + H2O (R01325, EC 4.2.1.3). Catalysed by aconitate hydratase A / 2-methylisocitrate dehydratase: acnA.
12) Citrate <=> (3S)-Citryl-CoA. Reaction R01322. No gene is listed for this step.
13) (3S)-Citryl-CoA <=> Oxaloacetate + Acetyl-CoA. Reaction R00354. No gene is listed for this step.

Reductive pentose phosphate cycle (Calvin cycle) (module M00165, partly present):
1) CO2 + D-Ribulose 1,5-bisphosphate <=> 3-Phospho-D-glycerate. Reaction R00024. No gene is listed for this step.
2) 3-Phospho-D-glycerate <=> 3-Phospho-D-glyceroyl phosphate. ATP + 3-Phospho-D-glycerate <=> ADP + 3-Phospho-D-glyceroyl phosphate (R01512, EC 2.7.2.3). Catalysed by phosphoglycerate kinase: pgk (AAT18_13195).
3) 3-Phospho-D-glyceroyl phosphate <=> D-Glyceraldehyde 3-phosphate. D-Glyceraldehyde 3-phosphate + Orthophosphate + NAD+ <=> 3-Phospho-D-glyceroyl phosphate + NADH + H+ (R01061, EC 1.2.1.12). Catalysed by glyceraldehyde 3-phosphate dehydrogenase (phosphorylating): AAT18_00650, AAT18_13190.
4) D-Glyceraldehyde 3-phosphate <=> Glycerone phosphate (R01015, EC 5.3.1.1). Catalysed by triosephosphate isomerase (TIM): AAT18_13200.
5) D-Glyceraldehyde 3-phosphate + Glycerone phosphate <=> D-Fructose 1,6-bisphosphate. D-Fructose 1,6-bisphosphate <=> Glycerone phosphate + D-Glyceraldehyde 3-phosphate (R01068, EC 4.1.2.13). Catalysed by fructose-bisphosphate aldolase, class II: AAT18_20520.
6) D-Fructose 1,6-bisphosphate <=> D-Fructose 6-phosphate. D-Fructose 1,6-bisphosphate + H2O <=> D-Fructose 6-phosphate + Orthophosphate (R00762, EC 3.1.3.11). Catalysed by fructose-1,6-bisphosphatase II: AAT18_07820.
7) D-Fructose 6-phosphate + D-Glyceraldehyde 3-phosphate <=> D-Erythrose 4-phosphate + D-Xylulose 5-phosphate. Reaction R01067 (AAT18_04335, AAT18_04340, AAT18_13255), as in step 8 of module M00004.
8) D-Erythrose 4-phosphate + Glycerone phosphate <=> Sedoheptulose 1,7-bisphosphate. Sedoheptulose 1,7-bisphosphate <=> Glycerone phosphate + D-Erythrose 4-phosphate (R01829, EC 4.1.2.13). Catalysed by fructose-bisphosphate aldolase, class II: AAT18_20520.
9) From the product of step 7: D-Erythrose 4-phosphate + D-Fructose 6-phosphate <=> Sedoheptulose 7-phosphate + D-Glyceraldehyde 3-phosphate. Reaction R08575 (AAT18_13250), as in step 7 of module M00004.
10) From the product of step 8: Sedoheptulose 1,7-bisphosphate <=> Sedoheptulose 7-phosphate. Reaction R01845. No gene is listed for this step.
11) Sedoheptulose 7-phosphate + D-Glyceraldehyde 3-phosphate <=> D-Ribose 5-phosphate + D-Xylulose 5-phosphate. Reaction R01641 (AAT18_04335, AAT18_04340, AAT18_13255), as in step 6 of module M00004.
12) D-Ribose 5-phosphate <=> D-Ribulose 5-phosphate. Reaction R01056 (AAT18_10880), as in step 5 of module M00004.
13) From the product of step 11: D-Xylulose 5-phosphate <=> D-Ribulose 5-phosphate. Reaction R01529 (AAT18_06585, AAT18_13140), as in step 4 of module M00004.
14) D-Ribulose 5-phosphate <=> D-Ribulose 1,5-bisphosphate. Reaction R01523. No gene is listed for this step.

F420 biosynthesis, archaea (module M00378, partly present):
1) 5-Amino-6-(1-D-ribitylamino)uracil <=> 5-Amino-5-(4-hydroxybenzyl)-6-(D-ribitylimino)-5,6-dihydrouracil. 5-Amino-6-(1-D-ribitylamino)uracil + L-Tyrosine + S-Adenosyl-L-methionine <=> 5-Amino-5-(4-hydroxybenzyl)-6-(D-ribitylimino)-5,6-dihydrouracil + Iminoglycine + L-Methionine + 5'-Deoxyadenosine (R12161, EC 2.5.1.147). Catalysed by FO synthase: fbiC (AAT18_08315).
2) 5-Amino-5-(4-hydroxybenzyl)-6-(D-ribitylimino)-5,6-dihydrouracil <=> 7,8-Didemethyl-8-hydroxy-5-deazariboflavin. 5-Amino-5-(4-hydroxybenzyl)-6-(D-ribitylimino)-5,6-dihydrouracil + S-Adenosyl-L-methionine <=> 7,8-Didemethyl-8-hydroxy-5-deazariboflavin + Ammonia + L-Methionine + 5'-Deoxyadenosine (R12162, EC 4.3.1.32). Catalysed by FO synthase: fbiC.
3) New starting compound: (2S)-2-Phospholactate <=> (2S)-Lactyl-2-diphospho-5'-guanosine. (2S)-2-Phospholactate + GTP <=> (2S)-Lactyl-2-diphospho-5'-guanosine + Diphosphate (R09397, EC 2.7.7.68). Catalysed by 2-phospho-L-lactate/phosphoenolpyruvate guanylyltransferase: AAT18_16270.
4) (2S)-Lactyl-2-diphospho-5'-guanosine + 7,8-Didemethyl-8-hydroxy-5-deazariboflavin <=> Coenzyme F420-0. 7,8-Didemethyl-8-hydroxy-5-deazariboflavin + (2S)-Lactyl-2-diphospho-5'-guanosine <=> Coenzyme F420-0 + GMP (R09398, EC 2.7.8.28). Catalysed by LPPG:FO 2-phospho-L-lactate transferase: AAT18_17230.
5) Coenzyme F420-0 <=> Coenzyme F420-1. Coenzyme F420-0 + GTP + L-Glutamate <=> Coenzyme F420-1 + GDP + Orthophosphate (R09399, EC 6.3.2.31). Catalysed by dehydro coenzyme F420 reductase / coenzyme F420-0:L-glutamate ligase / coenzyme F420-1:gamma-L-glutamate ligase: AAT18_17235.
6) Coenzyme F420-1 <=> Coenzyme F420. Coenzyme F420-1 + GTP + L-Glutamate <=> Coenzyme F420 + GDP + Orthophosphate (R09400, EC 6.3.2.34). Catalysed by dehydro coenzyme F420 reductase / coenzyme F420-0:L-glutamate ligase / coenzyme F420-1:gamma-L-glutamate ligase: AAT18_17235.

Xylene degradation, xylene => methylbenzoate (module M00537, partly present):
1) p-Xylene <=> 4-Methylbenzyl alcohol. Reaction R05288. No gene is listed for this step.
2) 4-Methylbenzyl alcohol <=> p-Tolualdehyde. 4-Methylbenzyl alcohol + NAD+ <=> p-Tolualdehyde + NADH + H+ (R05282, EC 1.1.1.90). Catalysed by aryl-alcohol dehydrogenase: AAT18_02520.
3) p-Tolualdehyde <=> Toluate. p-Tolualdehyde + NADP+ + H2O <=> Toluate + NADPH + H+ (R05289, EC 1.2.1.28). Catalysed by benzaldehyde dehydrogenase (NAD): AAT18_08940.
4) New starting compound: o-Xylene <=> 2-Methylbenzyl alcohol. Reaction R05442. No gene is listed for this step.
5) 2-Methylbenzyl alcohol <=> 2-Methylbenzaldehyde. 2-Methylbenzyl alcohol + NAD+ <=> 2-Methylbenzaldehyde + NADH + H+ (R05348, EC 1.1.1.90). Catalysed by aryl-alcohol dehydrogenase: AAT18_02520.
6) 2-Methylbenzaldehyde <=> o-Toluate. 2-Methylbenzaldehyde + NADP+ + H2O <=> o-Toluate + NADPH + H+ (R05663, EC 1.2.1.28). Catalysed by benzaldehyde dehydrogenase (NAD): AAT18_08940.
7) New starting compound: m-Xylene <=> 3-Methylbenzyl alcohol. Reaction R05443. No gene is listed for this step.
8) 3-Methylbenzyl alcohol <=> 3-Methylbenzaldehyde. 3-Methylbenzyl alcohol + NAD+ <=> 3-Methylbenzaldehyde + NADH + H+ (R05347, EC 1.1.1.90). Catalysed by aryl-alcohol dehydrogenase: AAT18_02520.
9) 3-Methylbenzaldehyde <=> m-Methylbenzoate. 3-Methylbenzaldehyde + NADP+ + H2O <=> m-Methylbenzoate + NADPH + H+ (R05664, EC 1.2.1.28). Catalysed by benzaldehyde dehydrogenase (NAD): AAT18_08940.

Methylcitrate cycle (module M00982, partly present):
1) Oxaloacetate + Propanoyl-CoA <=> 2-Methylcitrate. Reaction R00931. No gene is listed for this step.
2) 2-Methylcitrate <=> 2-Methyl-trans-aconitate. Reaction R11263. No gene is listed for this step.
3) 2-Methyl-trans-aconitate <=> (Z)-But-2-ene-1,2,3-tricarboxylate. Reaction R11264. No gene is listed for this step.
4) (Z)-But-2-ene-1,2,3-tricarboxylate <=> (2S,3R)-3-Hydroxybutane-1,2,3-tricarboxylate. (2S,3R)-3-Hydroxybutane-1,2,3-tricarboxylate <=> (Z)-But-2-ene-1,2,3-tricarboxylate + H2O (R04425, EC 4.2.1.99). Catalysed by aconitate hydratase A / 2-methylisocitrate dehydratase: acnA.
5) (2S,3R)-3-Hydroxybutane-1,2,3-tricarboxylate <=> Succinate. Reaction R00409. No gene is listed for this step.
6) Succinate <=> Fumarate. Reaction R02164 (sdhA, AAT18_17665, AAT18_15065, AAT18_17670, AAT18_17655), as in step 6 of module M00173.
7) Fumarate <=> (S)-Malate. Reaction R01082 (AAT18_08200, aspA), as in step 5 of module M00173.
8) (S)-Malate <=> Oxaloacetate. Reaction R00342 (AAT18_12345), as in step 2 of module M00168. Alternatively: (S)-Malate + Quinone <=> Oxaloacetate + Hydroquinone (R00361, EC 1.1.5.4). Catalysed by malate dehydrogenase (quinone): AAT18_11595.

Benzoate degradation, cyclohexanecarboxylic acid =>pimeloyl-CoA (module M00540, partly present):
1) Cyclohexane-1-carboxylate <=> Cyclohexane-1-carbonyl-CoA. Reaction R05620. No gene is listed for this step.
2) Cyclohexane-1-carbonyl-CoA <=> Cyclohex-1-ene-1-carbonyl-CoA. Cyclohexane-1-carbonyl-CoA + Acceptor <=> Cyclohex-1-ene-1-carbonyl-CoA + Reduced acceptor (R05619, EC 1.3.-.-). Catalysed by cyclohexanecarboxyl-CoA dehydrogenase: AAT18_08920.
3) Cyclohex-1-ene-1-carbonyl-CoA <=> 2-Hydroxycyclohexane-1-carbonyl-CoA. Reaction R05600. No gene is listed for this step.
4) 2-Hydroxycyclohexane-1-carbonyl-CoA <=> 2-Oxocyclohexane-1-carbonyl-CoA. 2-Hydroxycyclohexane-1-carbonyl-CoA + NAD+ <=> 2-Oxocyclohexane-1-carbonyl-CoA + NADH + H+ (R05582, EC 1.1.1.-). Catalysed by 2-hydroxycyclohexanecarboxyl-CoA dehydrogenase: AAT18_06450.
5) 2-Oxocyclohexane-1-carbonyl-CoA <=> Pimeloyl-CoA. 2-Oxocyclohexane-1-carbonyl-CoA + H2O <=> Pimeloyl-CoA (R05592, EC 3.1.2.-). Catalysed by 2-ketocyclohexanecarboxyl-CoA hydrolase: AAT18_06455.

Toluene degradation, toluene => benzoate (module M00538, partly present):
1) Toluene <=> Benzyl alcohol. Reaction R02550. No gene is listed for this step.
2) Benzyl alcohol <=> Benzaldehyde. Benzyl alcohol + NAD+ <=> Benzaldehyde + NADH + H+ (R01763, EC 1.1.1.90). Catalysed by aryl-alcohol dehydrogenase: AAT18_02520.
3) Benzaldehyde <=> Benzoate. Benzaldehyde + NAD+ + H2O <=> Benzoate + NADH + H+ (R01419, EC 1.2.1.28). Catalysed by benzaldehyde dehydrogenase (NAD): AAT18_08940.

Further reactions:
  Acetyl-CoA <=> Malonyl-CoA. ATP + Acetyl-CoA + HCO3- <=> ADP + Orthophosphate + Malonyl-CoA (R00742, EC 6.4.1.2). Catalysed by acetyl-CoA carboxylase biotin carboxyl carrier protein: AAT18_17080; acetyl-CoA/propionyl-CoA/long-chain acyl-CoA carboxylase, biotin carboxylase, biotin carboxyl carrier protein: AAT18_17380; acetyl-CoA/propionyl-CoA carboxylase carboxyl transferase subunit: AAT18_15870.
  3-Hydroxypropionyl-CoA <=> Propenoyl-CoA. 3-Hydroxypropionyl-CoA <=> Propenoyl-CoA + H2O (R03045, EC 4.2.1.17). Catalysed by enoyl-CoA hydratase: AAT18_10050, AAT18_16540; 3-hydroxyacyl-CoA dehydrogenase / enoyl-CoA hydratase / 3-hydroxybutyryl-CoA epimerase: AAT18_02445, AAT18_05480.
  Propenoyl-CoA <=> Propanoyl-CoA. Propanoyl-CoA + NADP+ <=> Propenoyl-CoA + NADPH + H+ (R00919, EC 1.3.1.-). Catalysed by acrylyl-CoA reductase (NADPH): AAT18_23555.
  Propanoyl-CoA <=> (S)-Methylmalonyl-CoA. ATP + Propanoyl-CoA + HCO3- <=> ADP + Orthophosphate + (S)-Methylmalonyl-CoA (R01859, EC 6.4.1.3). Catalysed by acetyl-CoA/propionyl-CoA/long-chain acyl-CoA carboxylase, biotin carboxylase, biotin carboxyl carrier protein: AAT18_17380; acetyl-CoA/propionyl-CoA carboxylase carboxyl transferase subunit: AAT18_15870; acyl-CoA carboxylase epsilon subunit: AAT18_17340.
  (S)-Methylmalonyl-CoA <=> (R)-Methylmalonyl-CoA. (R)-Methylmalonyl-CoA <=> (S)-Methylmalonyl-CoA (R02765, EC 5.1.99.1). Catalysed by methylmalonyl-CoA/ethylmalonyl-CoA epimerase: AAT18_10290.
  (R)-Methylmalonyl-CoA <=> Succinyl-CoA (R00833, EC 5.4.99.2). Catalysed by methylmalonyl-CoA mutase: AAT18_13445, AAT18_13450.
  2-Methylfumaryl-CoA <=> 3-Methylfumaryl-CoA (R09283, EC 5.4.1.3). Catalysed by 2-methylfumaryl-CoA isomerase: AAT18_25020, AAT18_25220.
  Crotonoyl-CoA <=> (S)-3-Hydroxybutanoyl-CoA. (S)-3-Hydroxybutanoyl-CoA <=> Crotonoyl-CoA + H2O (R03026, EC 4.2.1.17). Catalysed by enoyl-CoA hydratase: AAT18_10050, AAT18_16540; 3-hydroxyacyl-CoA dehydrogenase / enoyl-CoA hydratase / 3-hydroxybutyryl-CoA epimerase: AAT18_02445, AAT18_05480.
  (S)-3-Hydroxybutanoyl-CoA <=> Acetoacetyl-CoA. (S)-3-Hydroxybutanoyl-CoA + NAD+ <=> Acetoacetyl-CoA + NADH + H+ (R01975, EC 1.1.1.35). Catalysed by 3-hydroxyacyl-CoA dehydrogenase / enoyl-CoA hydratase / 3-hydroxybutyryl-CoA epimerase: AAT18_02445, AAT18_05480.
  Acetoacetyl-CoA <=> Acetyl-CoA. 2 Acetyl-CoA <=> CoA + Acetoacetyl-CoA (R00238, EC 2.3.1.16, 2.3.1.9). Catalysed by acetyl-CoA C-acetyltransferase: AAT18_02440, AAT18_04045, AAT18_04125, AAT18_04160, AAT18_04395, AAT18_05525, AAT18_07225, AAT18_09780, AAT18_10295, AAT18_21960, AAT18_22420, AAT18_24070, AAT18_24250, AAT18_24985, AAT18_25025, AAT18_25185, AAT18_26160; acetyl-CoA acyltransferase: AAT18_04045, AAT18_04125, AAT18_21960, AAT18_00970, AAT18_02090, AAT18_02200, AAT18_09990, AAT18_12305, AAT18_24850, AAT18_25210.
  (2S)-Ethylmalonyl-CoA <=> (2R)-Ethylmalonyl-CoA (R09979, EC 5.1.99.1). Catalysed by methylmalonyl-CoA/ethylmalonyl-CoA epimerase: AAT18_10290.
  Oxaloacetate + Acetyl-CoA <=> Citrate. Citrate + CoA <=> Acetyl-CoA + H2O + Oxaloacetate (R00351, EC 2.3.3.1). Catalysed by citrate synthase: AAT18_06185.
  Isocitrate <=> Oxalosuccinate. Isocitrate + NADP+ <=> Oxalosuccinate + NADPH + H+ (R01899, EC 1.1.1.42). Catalysed by isocitrate dehydrogenase: AAT18_17705.
  Oxalosuccinate <=> 2-Oxoglutarate. Oxalosuccinate <=> 2-Oxoglutarate + CO2 (R00268, EC 1.1.1.42). Catalysed by isocitrate dehydrogenase: AAT18_17705.
  2-Oxoglutarate <=> L-Glutamate. L-Glutamate + NADP+ + H2O <=> 2-Oxoglutarate + Ammonia + NADPH + H+ (R00248, EC 1.4.1.13, 1.4.1.4). Catalysed by glutamate dehydrogenase (NADP+): AAT18_10590; glutamate synthase (NADPH) large chain: AAT18_00260; glutamate synthase (NADPH) small chain: gltD (AAT18_00265), gltD (AAT18_14855).
  5-Aminopentanoate <=> 5-Oxopentanoate. 5-Aminopentanoate + 2-Oxoglutarate <=> 5-Oxopentanoate + L-Glutamate (R02274, EC 2.6.1.48). Catalysed by 4-aminobutyrate aminotransferase / (S)-3-amino-2-methylpropionate transaminase / 5-aminovalerate transaminase: AAT18_21805, AAT18_26295.
  5-Oxopentanoate <=> Glutarate. 5-Oxopentanoate + NAD+ + H2O <=> Glutarate + NADH + H+ (R02401, EC 1.2.1.20). Catalysed by succinate-semialdehyde dehydrogenase / glutarate-semialdehyde dehydrogenase: AAT18_00690, AAT18_06760, AAT18_21810.
